penicillin breakdown in an organism or community that the file does not name
Subsystem of iEcHS_1320 (pascalaldo/bigg_models_data), a genome-scale metabolic model of an organism or community that the file does not name. It holds 3 reactions and 5 genes.

reaction | equation | compartment | EC | gene rule | PMID
PENGt1: Penicillin transport via outer membrane porin | Penicillin G [extracellular space] ⇌ Penicillin G [periplasm] | several | - | EcHS_A0268 or EcHS_A1037 or EcHS_A1463 or EcHS_A2354 | -
PENAM: Penicillin Amidase | Penicillin G + H2O ⇌ 6 Aminopenicillanic acid + Phenylacetic acid | periplasm | 3.5.1.11 | pac | -
6APAt1: 6 aminopenicillanic acid transport via outer membrane porin | 6 Aminopenicillanic acid [extracellular space] ⇌ 6 Aminopenicillanic acid [periplasm] | several | - | EcHS_A0268 or EcHS_A1037 or EcHS_A1463 or EcHS_A2354 | -